Organism: Bos taurus
Category: Metabolite Pathway / Metabolic
Propagated by homology from SMP0032887

Description
A triglyceride (TG, triacylglycerol, TAG, or triacylglyceride) is an ester derived from glycerol and three fatty acids. Triglycerides are the main constituents of body fat in humans and other animals, as well as vegetable fat. They are also present in the blood to enable the bidirectional transference of adipose fat and blood glucose from the liver, and are a major component of human skin oils (Wikipedia). De novo biosynthesis of triglycerides is also known as the phosphatidic acid pathway, and it is mainly associated with the liver and adipose tissue. All membrane-localized enzymes are coloured dark green in the image. First, dihydroxyacetone phosphate (or glycerone phosphate) from glycolysis is used by the cytosolic enzyme glycerol-3-phosphate dehydrogenase [NAD(+)] to synthesize sn-glycerol 3-phosphate. Second, the mitochondrial outer membrane enzyme glycerol-3-phosphate acyltransferase esterifies an acyl-group to the sn-1 position of sn-glycerol 3-phosphate to form 1-acyl-sn-glycerol 3-phosphate (lysophosphatidic acid or LPA). The next three steps are localized to the endoplasmic reticulum membrane. The enzyme 1-acyl-sn-glycerol-3-phosphate acyltransferase converts LPA into phosphatidic acid (1,2-diacyl-sn-glycerol 3-phosphate) by esterifying an acyl-group to the sn-2 position of the glycerol backbone. Next, magnesium-dependent phosphatidate phosphatase catalyzes the conversion of phosphatidic acid into diacylglycerol. Last, the enzyme diacylglycerol O-acyltransferase synthesizes triacylglycerol from diacylglycerol and a fatty acyl-CoA.

Proteins
Glycerol-3-phosphate dehydrogenase [NAD(+)], cytoplasmic (GPD1, Q5EA88); Dihydroxyacetone phosphate acyltransferase (GNPAT, A4IF87); Lipin 1 (LPIN1, E1BPE8); Diacylglycerol O-acyltransferase 1 (DGAT1, Q8MK44); 1-acyl-sn-glycerol-3-phosphate acyltransferase alpha (AGPAT1, Q95JH2)

Metabolites
Coenzyme A; DG(16:1(9Z)/20:3(5Z,8Z,11Z)/0:0); Dihomo-gamma-Linolenoyl-CoA; Dihydroxyacetone phosphate; Glycerol 3-phosphate; Hydrogen Ion; LPA(16:1(9Z)/0:0); Meadoyl-CoA; NAD; NADH; PA(16:1(9Z)/20:3(5Z,8Z,11Z)); Palmitoleyl-CoA; Phosphate; TG(16:1(9Z)/20:3(5Z,8Z,11Z)/20:3(8Z,11Z,14Z)); Water

Reactions
1. NADH + Dihydroxyacetone phosphate + Hydrogen Ion => NAD + Glycerol 3-phosphate; catalyst: Glycerol-3-phosphate dehydrogenase [NAD(+)], cytoplasmic (GPD1)
2. Palmitoleyl-CoA + Glycerol 3-phosphate => Coenzyme A + LPA(16:1(9Z)/0:0); catalyst: Dihydroxyacetone phosphate acyltransferase (GNPAT)
3. Transport: LPA(16:1(9Z)/0:0) [Mitochondrial Outer Membrane] => LPA(16:1(9Z)/0:0) [Endoplasmic Reticulum Membrane]
4. LPA(16:1(9Z)/0:0) + Meadoyl-CoA => Coenzyme A + PA(16:1(9Z)/20:3(5Z,8Z,11Z)); catalyst: 1-acyl-sn-glycerol-3-phosphate acyltransferase alpha (AGPAT1)
5. Water + PA(16:1(9Z)/20:3(5Z,8Z,11Z)) => Phosphate + DG(16:1(9Z)/20:3(5Z,8Z,11Z)/0:0); catalyst: Lipin 1 (LPIN1)
6. Dihomo-gamma-Linolenoyl-CoA + DG(16:1(9Z)/20:3(5Z,8Z,11Z)/0:0) => Coenzyme A + TG(16:1(9Z)/20:3(5Z,8Z,11Z)/20:3(8Z,11Z,14Z)); catalyst: Diacylglycerol O-acyltransferase 1 (DGAT1)

Linked pathways
Glycolysis via Dihydroxyacetone phosphate

References
PMID 8944226, PMID 16305752, PMID 11860120, PMID 19393038, PMID 11827942, PMID 12077321

Pathway: De Novo Triacylglycerol Biosynthesis TG(16:1(9Z)/20:3(5Z,8Z,11Z)/20:3(8Z,11Z,14Z)) (SMP0074443, PW075459)